Carbon fixation in photosynthetic organisms in Micromonas commoda
Subsystem of Micromonas_commoda_SEED_model (dengxiao01/model_contorl), a genome-scale metabolic model of Micromonas commoda. It holds 7 reactions and 6 genes.
The model file names no subsystems; reactions are grouped by the subsystem or pathway that their identifiers have in BiGG, VMH, KEGG or MetaCyc, so a group may be only a fragment of its pathway.

reaction | equation | compartment | EC | gene rule | PMID
3 phospho D glycerate carboxy lyase dimerizing D ribulose 1 5 bisphosphate forming x0 | H2O + CO2 + D-Ribulose 1,5-bisphosphate → 2 H+ + 2 3-Phosphoglycerate | peroxisome_0 | 4.1.1.39 | 104784 or 104787 | -
ATP:D-ribulose-5-phosphate 1-phosphotransferase | ATP + D-Ribulose5-phosphate → ADP + H+ + D-Ribulose 1,5-bisphosphate | stroma_0 | 2.7.1.19 | 104911 | -
3 phospho D glycerate carboxy lyase dimerizing D ribulose 1 5 bisphosphate forming d0 | H2O + CO2 + D-Ribulose 1,5-bisphosphate → 2 H+ + 2 3-Phosphoglycerate | stroma_0 | 4.1.1.39 | 104784 or 104787 | -
Sedoheptulose 1,7-bisphosphate D-glyceraldehyde-3-phosphate-lyase | Sedoheptulose 1,7-bisphosphate ⇌ Glycerone-phosphate + D-Erythrose4-phosphate | cytosol_0 | 4.1.2.-, 4.1.2.13 | 104729 or 104949 | -
Sedoheptulose 1,7-bisphosphate D-glyceraldehyde-3-phosphate-lyase | Sedoheptulose 1,7-bisphosphate ⇌ Glycerone-phosphate + D-Erythrose4-phosphate | stroma_0 | 4.1.2.-, 4.1.2.13 | 104729 or 104949 | -
Sedoheptulose 1,7-bisphosphate 1-phosphohydrolase | H2O + Sedoheptulose 1,7-bisphosphate ⇌ Phosphate + Sedoheptulose7-phosphate | cytosol_0 | 3.1.3.11, 3.1.3.37 | 91307 | -
Sedoheptulose 1,7-bisphosphate 1-phosphohydrolase | H2O + Sedoheptulose 1,7-bisphosphate ⇌ Phosphate + Sedoheptulose7-phosphate | stroma_0 | 3.1.3.11, 3.1.3.37 | 91307 | -

Genes: 104784, 104787, 104911, 104729, 104949, 91307